Cardiolipin Biosynthesis CL(20:3(11Z,14Z,17Z)/20:4(5Z,8Z,11Z,14Z)/22:6(4Z,7Z,10Z,13Z,16Z,19Z)/20:3(11Z,14Z,17Z)) (SMP0250482)

Organism: Homo sapiens
Category: Metabolite Pathway / Metabolic

Description
Cardiolipin (CL) is an important component of the inner mitochondrial membrane where it constitutes about 20% of the total lipid composition. It is essential for the optimal function of numerous enzymes that are involved in mitochondrial energy metabolism (Wikipedia). Cardiolipin biosynthesis occurs mainly in the mitochondria, but there also exists an alternative synthesis route for CDP-diacylglycerol that takes place in the endoplasmic reticulum. This second route may supplement this pathway. All membrane-localized enzymes are coloured dark green in the image. First, dihydroxyacetone phosphate (or glycerone phosphate) from glycolysis is used by the cytosolic enzyme glycerol-3-phosphate dehydrogenase [NAD(+)] to synthesize sn-glycerol 3-phosphate. Second, the mitochondrial outer membrane enzyme glycerol-3-phosphate acyltransferase esterifies an acyl-group to the sn-1 position of sn-glycerol 3-phosphate to form 1-acyl-sn-glycerol 3-phosphate (lysophosphatidic acid or LPA). Third, the enzyme 1-acyl-sn-glycerol-3-phosphate acyltransferase converts LPA into phosphatidic acid (PA or 1,2-diacyl-sn-glycerol 3-phosphate) by esterifying an acyl-group to the sn-2 position of the glycerol backbone. PA is then transferred to the inner mitochondrial membrane to continue cardiolipin synthesis. Fourth, magnesium-dependent phosphatidate cytidylyltransferase catalyzes the conversion of PA into CDP-diacylglycerol. Fifth, CDP-diacylglycerol--glycerol-3-phosphate 3-phosphatidyltransferase synthesizes phosphatidylglycerophosphate (PGP). Sixth, phosphatidylglycerophosphatase and protein-tyrosine phosphatase dephosphorylates PGP to form phosphatidylglycerol (PG). Last, cardiolipin synthase catalyzes the synthesis of cardiolipin by transferring a phosphatidyl group from a second CDP-diacylglycerol to PG. It requires a divalent metal cation cofactor.

Proteins
Glycerol-3-phosphate dehydrogenase [NAD(+)], cytoplasmic (GPD1, P21695); 1-Acyl-sn-glycerol-3-phosphate acyltransferase epsilon (AGPAT5, Q9NUQ2); Phosphatidate cytidylyltransferase 2 (CDS2, O95674); CDP-diacylglycerol--glycerol-3-phosphate 3-phosphatidyltransferase, mitochondrial (PGS1, Q32NB8); Phosphatidylglycerophosphatase and protein-tyrosine phosphatase 1 (PTPMT1, Q8WUK0); Cardiolipin synthase (CRLS1, Q9UJA2); Glycerol-3-phosphate acyltransferase

Genes in the diagram
GPAM

Metabolites
Arachidonyl-CoA; Coenzyme A; Cytidine monophosphate; Cytidine triphosphate; Dihydroxyacetone phosphate; Eicosatrienoyl-CoA; Glycerol 3-phosphate; Hydrogen Ion; NAD; NADH; PG(16:0/16:0); Phosphate; Pyrophosphate; Water

Reactions among these elements
1. Dihydroxyacetone phosphate + NADH => Glycerol 3-phosphate + NAD; enzyme: Glycerol-3-phosphate dehydrogenase [NAD(+)], cytoplasmic (GPD1)

References
PMID 16678169, PMID 21173190, PMID 22409430, PMID 18238778, PMID 16460752, PMID 24549054, PMID 7772607, PMID 14702039, PMID 17974005